SRR9220065.asm1 (Gibbons-Lab/2021_microbiome_course_data): PHAs Metabolism
Organism: an organism or community that the file does not name
96 reactions and 4 genes.
The model file names no subsystems; reactions are grouped by the subsystem or pathway that their identifiers have in BiGG, VMH, KEGG or MetaCyc, so a group may be only a fragment of its pathway.

reaction | equation | compartment | EC | gene rule | PMID
3HAACOAT80: 3 Hydroxyacyl ACPCoA Transacylase | (R)-3-Hydroxyoctanoyl-[acyl-carrier protein] + Coenzyme A ⇌ Acyl carrier protein + (R)-Hydroxyoctanoyl-CoA | cytosol | - | - | -
RECOAH3: 3 hydroxyacyl Coa dehydratase   3R  3 hydroxyoctanoyl CoA | (R)-Hydroxyoctanoyl-CoA ⇌ H2O + Trans-Oct-2-enoyl-CoA | cytosol | - | k141_160_146 | -
RHACOAE80: R hydroxy acyl CoA thioesterase  C80 | (R)-Hydroxyoctanoyl-CoA + H2O → 3 hydroxyoctanoic acid + Coenzyme A + H+ | cytosol | - | k141_361_45 | -
ACSPHAC80: R 3 Hydroxyacid Acyl CoA Synthetase  C80 | 3 hydroxyoctanoic acid + ATP + Coenzyme A → (R)-Hydroxyoctanoyl-CoA + AMP + Diphosphate | cytosol | - | k141_733_101 | -
RHACOAR80: 3R  3 Hydroxyacyl CoANADP oxidoreductase | 3-Oxooctanoyl-CoA + H+ + Nicotinamide adenine dinucleotide phosphate - reduced ⇌ (R)-Hydroxyoctanoyl-CoA + Nicotinamide adenine dinucleotide phosphate | cytosol | 1.1.1.36 | k141_692_103 | -
ACSPHAC40: R 3 Hydroxyacid Acyl CoA Synthetase  C40 | ATP + (R)-3-Hydroxybutanoate + Coenzyme A → (R)-3-Hydroxybutyryl-CoA + AMP + Diphosphate | cytosol | - | k141_733_101 | -
HATBH: 3 Hydroxy 4 Acetylthiobutanoyl CoA Hydrolase | 3 Hydroxy 4 acetylthiobutanyl CoA + H2O → 3 Hydroxy 4 acetylthiobutanoic acid + Coenzyme A + H+ | cytosol | - | k141_361_45 | -
RHACOAR100: 3R  3 Hydroxyacyl CoANADP oxidoreductase | 3-Oxodecanoyl-CoA + H+ + Nicotinamide adenine dinucleotide phosphate - reduced ⇌ (R)-Hydroxydecanoyl-CoA + Nicotinamide adenine dinucleotide phosphate | cytosol | 1.1.1.36 | k141_692_103 | -
RECOAH4: 3 hydroxyacyl Coa dehydratase   3R  3 hydroxydecanoyl CoA | (R)-Hydroxydecanoyl-CoA ⇌ Trans-Dec-2-enoyl-CoA + H2O | cytosol | - | k141_160_146 | -
RHACOAE100: R hydroxy acyl CoA thioesterase  C100 | (R)-Hydroxydecanoyl-CoA + H2O → 3 hydroxydecanoic acid + Coenzyme A + H+ | cytosol | - | k141_361_45 | -
ACSPHAC100: R 3 Hydroxyacid Acyl CoA Synthetase  C100 | 3 hydroxydecanoic acid + ATP + Coenzyme A → (R)-Hydroxydecanoyl-CoA + AMP + Diphosphate | cytosol | - | k141_733_101 | -
RHACOAR101: 3R  3 Hydroxyacyl CoANADP oxidoreductase | 3 oxo 4Z decenoyl CoA + H+ + Nicotinamide adenine dinucleotide phosphate - reduced ⇌ 3 Hydroxy 4Z decenoyl CoA + Nicotinamide adenine dinucleotide phosphate | cytosol | - | k141_692_103 | -
RECOAH26: 3 hydroxyacyl Coa dehydratase   R  3 hydroxy  4Z  decenyl CoA | 3 Hydroxy 4Z decenoyl CoA ⇌ 2 trans 4 cis decadienoyl CoA + H2O | cytosol | - | k141_160_146 | -
RHACOAEP101: R hydroxy phenyl acyl CoA thioesterase  C101 | 3 Hydroxy 4Z decenoyl CoA + H2O → 3 Hydroxy 4Z decenic acid + Coenzyme A + H+ | cytosol | - | k141_361_45 | -
ACSPHAC101: R 3 Hydroxyacid Acyl CoA Synthetase  C101 | 3 Hydroxy 4Z decenic acid + ATP + Coenzyme A → 3 Hydroxy 4Z decenoyl CoA + AMP + Diphosphate | cytosol | - | k141_733_101 | -
RHACOAR120: R  Hydroxyacyl CoANADP oxidoreductase | 3-Oxododecanoyl-CoA + H+ + Nicotinamide adenine dinucleotide phosphate - reduced ⇌ (R)-3-Hydroxydodecanoyl-CoA + Nicotinamide adenine dinucleotide phosphate | cytosol | - | k141_692_103 | -
RECOAH5: 3 hydroxyacyl Coa dehydratase   3R  3 hydroxydodecanoyl CoA | (R)-3-Hydroxydodecanoyl-CoA ⇌ Trans-Dodec-2-enoyl-CoA + H2O | cytosol | - | k141_160_146 | -
RHACOAE120: R hydroxy acyl CoA thioesterase  C120 | (R)-3-Hydroxydodecanoyl-CoA + H2O → 3 Hydroxydodecanoic acid + Coenzyme A + H+ | cytosol | - | k141_361_45 | -
ACSPHAC120: R 3 Hydroxyacid Acyl CoA Synthetase  C120 | 3 Hydroxydodecanoic acid + ATP + Coenzyme A → (R)-3-Hydroxydodecanoyl-CoA + AMP + Diphosphate | cytosol | - | k141_733_101 | -
RHACOAR121d5: R  Hydroxyacyl CoANADP oxidoreductase | 3 oxo 5Z dodedecenyl CoA + H+ + Nicotinamide adenine dinucleotide phosphate - reduced ⇌ (R)-Hydroxydodecanoyl-5-en-CoA + Nicotinamide adenine dinucleotide phosphate | cytosol | - | k141_692_103 | -
RECOAH22: 3 hydroxyacyl Coa dehydratase   3R  3 hydroxy  5Z  dodedecenyl CoA | (R)-Hydroxydodecanoyl-5-en-CoA ⇌ Trans cis dodedeca 2 5 dienoyl CoA + H2O | cytosol | - | k141_160_146 | -
RHACOAE121: R hydroxy acyl CoA thioesterase  C121 | (R)-Hydroxydodecanoyl-5-en-CoA + H2O → 3 Hydroxydodecanoic 5 en acid + Coenzyme A + H+ | cytosol | - | k141_361_45 | -
ACSPHAC121: R 3 Hydroxyacid Acyl CoA Synthetase  C121 | 3 Hydroxydodecanoic 5 en acid + ATP + Coenzyme A → (R)-Hydroxydodecanoyl-5-en-CoA + AMP + Diphosphate | cytosol | - | k141_733_101 | -
RHACOAR121d6: R  Hydroxyacyl CoANADP oxidoreductase | 3 oxo 6Z dodedecenyl CoA + H+ + Nicotinamide adenine dinucleotide phosphate - reduced ⇌ 3 hydroxy 6Z dodedecenyl CoA + Nicotinamide adenine dinucleotide phosphate | cytosol | - | k141_692_103 | -
RECOAH25: 3 hydroxyacyl Coa dehydratase   R  3 hydroxy  6Z  dodedecenyl CoA | 3 hydroxy 6Z dodedecenyl CoA ⇌ Trans cis dodedec 2 6 dienoyl CoA + H2O | cytosol | - | k141_160_146 | -
RHACOAE121d6: R hydroxy acyl CoA thioesterase  C121d6 | 3 hydroxy 6Z dodedecenyl CoA + H2O → 3 Hydroxydodecanoic 6 en acid + Coenzyme A + H+ | cytosol | - | k141_361_45 | -
ACSPHAC121d6: R 3 Hydroxyacid Acyl CoA Synthetase  C121d6 | 3 Hydroxydodecanoic 6 en acid + ATP + Coenzyme A → 3 hydroxy 6Z dodedecenyl CoA + AMP + Diphosphate | cytosol | - | k141_733_101 | -
RHACOAR140: 3R  3 Hydroxyacyl CoANADP oxidoreductase | 3-Oxotetradecanoyl-CoA + H+ + Nicotinamide adenine dinucleotide phosphate - reduced ⇌ (R)-3-hydroxytetradecanoyl-coa + Nicotinamide adenine dinucleotide phosphate | cytosol | 1.1.1.36 | k141_692_103 | -
RECOAH6: 3 hydroxyacyl Coa dehydratase   3R  3 hydroxytetradecanoyl CoA | (R)-3-hydroxytetradecanoyl-coa ⇌ H2O + Trans-Tetradec-2-enoyl-CoA | cytosol | - | k141_160_146 | -
RHACOAE140: R hydroxy acyl CoA thioesterase  C140 | (R)-3-hydroxytetradecanoyl-coa + H2O → 3 Hydroxytetradecanoic acid + Coenzyme A + H+ | cytosol | - | k141_361_45 | -
ACSPHAC140: R 3 Hydroxyacid Acyl CoA Synthetase  C140 | 3 Hydroxytetradecanoic acid + ATP + Coenzyme A → (R)-3-hydroxytetradecanoyl-coa + AMP + Diphosphate | cytosol | - | k141_733_101 | -
RHACOAR141d5: R  Hydroxyacyl CoANADP oxidoreductase | 3 oxo 5Z tetradecenyl CoA + H+ + Nicotinamide adenine dinucleotide phosphate - reduced ⇌ 3 hydroxy 5Z tetradecenyl CoA + Nicotinamide adenine dinucleotide phosphate | cytosol | - | k141_692_103 | -
RECOAH23: 3 hydroxyacyl Coa dehydratase   3R  3 hydroxy  5Z  tetradecenyl CoA | 3 hydroxy 5Z tetradecenyl CoA ⇌ H2O + Trans cis tetradeca 2 5 dienoyl CoA | cytosol | - | k141_160_146 | -
RHACOAE141d5: R hydroxy acyl CoA thioesterase  C141 | 3 hydroxy 5Z tetradecenyl CoA + H2O → 3 hydroxy 5Z tetradecenic acid + Coenzyme A + H+ | cytosol | - | k141_361_45 | -
ACSPHAC141d5: R 3 Hydroxyacid Acyl CoA Synthetase  C141 | 3 hydroxy 5Z tetradecenic acid + ATP + Coenzyme A → 3 hydroxy 5Z tetradecenyl CoA + AMP + Diphosphate | cytosol | - | k141_733_101 | -
RHACOAR141d7: R  Hydroxyacyl CoANADP oxidoreductase | 3 oxo 7Z tetradecenyl CoA + H+ + Nicotinamide adenine dinucleotide phosphate - reduced ⇌ (R)-3-hydroxy-cis-myristol-7-eoyl-CoA + Nicotinamide adenine dinucleotide phosphate | cytosol | - | k141_692_103 | -
RECOAH21: 3 hydroxyacyl Coa dehydratase   3R  3 hydroxy  7Z  tetradecenyl CoA | (R)-3-hydroxy-cis-myristol-7-eoyl-CoA ⇌ H2O + Trans cis tetradeca 2 7 dienoyl CoA | cytosol | - | k141_160_146 | -
RHACOAE141: R hydroxy acyl CoA thioesterase  C141 | (R)-3-hydroxy-cis-myristol-7-eoyl-CoA + H2O → 3 hydroxy cis myristol 7 en + Coenzyme A + H+ | cytosol | - | k141_361_45 | -
ACSPHAC141: R 3 Hydroxyacid Acyl CoA Synthetase  C141 | 3 hydroxy cis myristol 7 en + ATP + Coenzyme A → (R)-3-hydroxy-cis-myristol-7-eoyl-CoA + AMP + Diphosphate | cytosol | - | k141_733_101 | -
RHACOAR142: R  Hydroxyacyl CoANADP oxidoreductase | 3 oxo 5Z 8Z tetradec dienyl CoA + H+ + Nicotinamide adenine dinucleotide phosphate - reduced ⇌ 3 hydroxy 5Z 8Z tetradecedienyl CoA + Nicotinamide adenine dinucleotide phosphate | cytosol | - | k141_692_103 | -
RECOAH24: 3 hydroxyacyl Coa dehydratase   3R  3 hydroxy 5Z 8Z  tetradecedienyl CoA | 3 hydroxy 5Z 8Z tetradecedienyl CoA ⇌ H2O + Trans cis cis tetradec 2 5 8 trienoyl CoA | cytosol | - | k141_160_146 | -
RHACOAE142: R hydroxy acyl CoA thioesterase  C142 | 3 hydroxy 5Z 8Z tetradecedienyl CoA + H2O → 3 hydroxy 5Z 8Z tetradecedienic acid + Coenzyme A + H+ | cytosol | - | k141_361_45 | -
ACSPHAC142: R 3 Hydroxyacid Acyl CoA Synthetase  C142 | 3 hydroxy 5Z 8Z tetradecedienic acid + ATP + Coenzyme A → 3 hydroxy 5Z 8Z tetradecedienyl CoA + AMP + Diphosphate | cytosol | - | k141_733_101 | -
RHACOAR60: 3R  3 Hydroxyacyl CoANADP oxidoreductase | 3-Oxohexanoyl-CoA + H+ + Nicotinamide adenine dinucleotide phosphate - reduced ⇌ (R)-Hydroxyhexanoyl-CoA + Nicotinamide adenine dinucleotide phosphate | cytosol | 1.1.1.36 | k141_692_103 | -
RECOAH2: 3 hydroxyacyl Coa dehydratase   3R  3 hydroxyhexanoyl CoA | (R)-Hydroxyhexanoyl-CoA ⇌ H2O + Trans-Hex-2-enoyl-CoA | cytosol | - | k141_160_146 | -
RHACOAE60: R hydroxy acyl CoA thioesterase  C60 | (R)-Hydroxyhexanoyl-CoA + H2O → 3 hydroxyhexanoic acid + Coenzyme A + H+ | cytosol | - | k141_361_45 | -
ACSPHAC60: R 3 Hydroxyacid Acyl CoA Synthetase  C60 | 3 hydroxyhexanoic acid + ATP + Coenzyme A → (R)-Hydroxyhexanoyl-CoA + AMP + Diphosphate | cytosol | - | k141_733_101 | -
RHACOAR70: 3R  3 Hydroxyacyl CoANADP oxidoreductase | 3 oxoheptanoyl CoA + H+ + Nicotinamide adenine dinucleotide phosphate - reduced ⇌ 3 Hydroxyheptanoyl CoA + Nicotinamide adenine dinucleotide phosphate | cytosol | - | k141_692_103 | -
RECOAH9: 3 hydroxyacyl Coa dehydratase   3R  3 hydroxyheptanoyl CoA | 3 Hydroxyheptanoyl CoA ⇌ H2O + Hep 2 enoyl CoA | cytosol | - | k141_160_146 | -
RHACOAE70: R hydroxy acyl CoA thioesterase  C70 | 3 Hydroxyheptanoyl CoA + H2O → 3 hydroxyheptanoic acid + Coenzyme A + H+ | cytosol | - | k141_361_45 | -
ACSPHAC70: R 3 Hydroxyacid Acyl CoA Synthetase  C70 | 3 hydroxyheptanoic acid + ATP + Coenzyme A → 3 Hydroxyheptanoyl CoA + AMP + Diphosphate | cytosol | - | k141_733_101 | -
RHACOAR90: 3R  3 Hydroxyacyl CoANADP oxidoreductase | 3 Oxononanoyl CoA + H+ + Nicotinamide adenine dinucleotide phosphate - reduced ⇌ 3 Hydroxynonanoyl CoA + Nicotinamide adenine dinucleotide phosphate | cytosol | - | k141_692_103 | -
RECOAH10: 3 hydroxyacyl Coa dehydratase   3R  3 hydroxynonanoyl CoA | 3 Hydroxynonanoyl CoA ⇌ H2O + Nona 2 enoyl CoA | cytosol | - | k141_160_146 | -
RHACOAE90: R hydroxy acyl CoA thioesterase  C90 | 3 Hydroxynonanoyl CoA + H2O → 3 hydroxynonanoic acid + Coenzyme A + H+ | cytosol | - | k141_361_45 | -
ACSPHAC90: R 3 Hydroxyacid Acyl CoA Synthetase  C90 | 3 hydroxynonanoic acid + ATP + Coenzyme A → 3 Hydroxynonanoyl CoA + AMP + Diphosphate | cytosol | - | k141_733_101 | -
RHACOARP100: R  Hydroxyacyl CoANADP oxidoreductase | 3 Oxophenyldecanoyl CoA + H+ + Nicotinamide adenine dinucleotide phosphate - reduced ⇌ 3 Hydroxyphenyldecanoyl CoA + Nicotinamide adenine dinucleotide phosphate | cytosol | - | k141_692_103 | -
RECOAH11: 3 hydroxyacyl Coa dehydratase   3R  3 hydroxyphenyldecanoyl CoA | 3 Hydroxyphenyldecanoyl CoA ⇌ H2O + Phenyl deca 2 enoyl CoA | cytosol | - | k141_160_146 | -
RHACOAEP100: R hydroxy phenyl acyl CoA thioesterase  Phenyl C100 | 3 Hydroxyphenyldecanoyl CoA + H2O → 3 Hydroxy 10 phenyldecanoic acid + Coenzyme A + H+ | cytosol | - | k141_361_45 | -
ACSPHACP100: R 3 Hydroxyacid Acyl CoA Synthetase  Phenyl C100 | 3 Hydroxy 10 phenyldecanoic acid + ATP + Coenzyme A → 3 Hydroxyphenyldecanoyl CoA + AMP + Diphosphate | cytosol | - | k141_733_101 | -
RHACOARP40: R  Hydroxyacyl CoANADP oxidoreductase | 3 Oxophenylbutanoyl CoA + H+ + Nicotinamide adenine dinucleotide phosphate - reduced ⇌ 3 Hydroxyphenylbutanoyl CoA + Nicotinamide adenine dinucleotide phosphate | cytosol | - | k141_692_103 | -
RECOAH17: 3 hydroxyacyl Coa dehydratase   3R  3 hydroxyphenylbutanoyl CoA | 3 Hydroxyphenylbutanoyl CoA ⇌ H2O + 4 Phenyl but 2 enoyl CoA | cytosol | - | k141_160_146 | -
RHACOAEP40: R hydroxy phenyl acyl CoA thioesterase  Phenyl C40 | 3 Hydroxyphenylbutanoyl CoA + H2O → 3 Hydroxyphenylbutanoic acid + Coenzyme A + H+ | cytosol | - | k141_361_45 | -
ACSPHACP40: R 3 Hydroxyacid Acyl CoA Synthetase  Phenyl C40 | 3 Hydroxyphenylbutanoic acid + ATP + Coenzyme A → 3 Hydroxyphenylbutanoyl CoA + AMP + Diphosphate | cytosol | - | k141_733_101 | -
RHACOARP50: R  Hydroxyacyl CoANADP oxidoreductase | 3 Oxophenylpentanoyl CoA + H+ + Nicotinamide adenine dinucleotide phosphate - reduced ⇌ 3 Hydroxyphenylpentanoyl CoA + Nicotinamide adenine dinucleotide phosphate | cytosol | - | k141_692_103 | -
RECOAH16: 3 hydroxyacyl Coa dehydratase   3R  3 hydroxyphenylpentanoyl CoA | 3 Hydroxyphenylpentanoyl CoA ⇌ H2O + Phenyl pent 2 enoyl CoA | cytosol | - | k141_160_146 | -
RHACOAEP50: R hydroxy phenyl acyl CoA thioesterase  Phenyl C50 | 3 Hydroxyphenylpentanoyl CoA + H2O → 3 Hydroxy 5 phenylpentanoic acic + Coenzyme A + H+ | cytosol | - | k141_361_45 | -
ACSPHACP50: R 3 Hydroxyacid Acyl CoA Synthetase  Phenyl C50 | 3 Hydroxy 5 phenylpentanoic acic + ATP + Coenzyme A → 3 Hydroxyphenylpentanoyl CoA + AMP + Diphosphate | cytosol | - | k141_733_101 | -
RHACOARP60: R  Hydroxyacyl CoANADP oxidoreductase | 3 Oxophenylhexanoyl CoA + H+ + Nicotinamide adenine dinucleotide phosphate - reduced ⇌ 3 Hydroxyphenylhexanoyl CoA + Nicotinamide adenine dinucleotide phosphate | cytosol | - | k141_692_103 | -
RECOAH15: 3 hydroxyacyl Coa dehydratase   3R  3 hydroxyphenylhexanoyl CoA | 3 Hydroxyphenylhexanoyl CoA ⇌ H2O + Phenyl hexa 2 enoyl CoA | cytosol | - | k141_160_146 | -
RHACOAEP60: R hydroxy phenyl acyl CoA thioesterase  Phenyl C60 | 3 Hydroxyphenylhexanoyl CoA + H2O → 3 Hydroxy 6 phenylhexanoic acid + Coenzyme A + H+ | cytosol | - | k141_361_45 | -
ACSPHACP60: R 3 Hydroxyacid Acyl CoA Synthetase  Phenyl C60 | 3 Hydroxy 6 phenylhexanoic acid + ATP + Coenzyme A → 3 Hydroxyphenylhexanoyl CoA + AMP + Diphosphate | cytosol | - | k141_733_101 | -
RHACOARP70: R  Hydroxyacyl CoANADP oxidoreductase | 3 Oxophenylheptanoyl CoA + H+ + Nicotinamide adenine dinucleotide phosphate - reduced ⇌ 3 Hydroxyphenylheptanoyl CoA + Nicotinamide adenine dinucleotide phosphate | cytosol | - | k141_692_103 | -
RECOAH14: 3 hydroxyacyl Coa dehydratase   3R  3 hydroxyphenylheptanoyl CoA | 3 Hydroxyphenylheptanoyl CoA ⇌ H2O + Phenyl hepta 2 enoyl CoA | cytosol | - | k141_160_146 | -
RHACOAEP70: R hydroxy phenyl acyl CoA thioesterase  Phenyl C70 | 3 Hydroxyphenylheptanoyl CoA + H2O → 3 Hydroxy 7 phenylheptanoic acid + Coenzyme A + H+ | cytosol | - | k141_361_45 | -
ACSPHACP70: R 3 Hydroxyacid Acyl CoA Synthetase  Phenyl C70 | 3 Hydroxy 7 phenylheptanoic acid + ATP + Coenzyme A → 3 Hydroxyphenylheptanoyl CoA + AMP + Diphosphate | cytosol | - | k141_733_101 | -
RHACOARP80: R  Hydroxyacyl CoANADP oxidoreductase | 3 Oxophenyloctanoyl CoA + H+ + Nicotinamide adenine dinucleotide phosphate - reduced ⇌ 3 Hydroxyphenyloctanoyl CoA + Nicotinamide adenine dinucleotide phosphate | cytosol | - | k141_692_103 | -
RECOAH13: 3 hydroxyacyl Coa dehydratase   3R  3 hydroxyphenyloctanoyl CoA | 3 Hydroxyphenyloctanoyl CoA ⇌ H2O + Phenyl octa 2 enoyl CoA | cytosol | - | k141_160_146 | -
RHACOAEP80: R hydroxy phenyl acyl CoA thioesterase  Phenyl C80 | 3 Hydroxyphenyloctanoyl CoA + H2O → 3 Hydroxy 8 phenyloctanoic acid + Coenzyme A + H+ | cytosol | - | k141_361_45 | -
ACSPHACP80: R 3 Hydroxyacid Acyl CoA Synthetase  Phenyl C80 | 3 Hydroxy 8 phenyloctanoic acid + ATP + Coenzyme A → 3 Hydroxyphenyloctanoyl CoA + AMP + Diphosphate | cytosol | - | k141_733_101 | -
RHACOARP90: R  Hydroxyacyl CoANADP oxidoreductase | 3 Oxophenylnonanoyl CoA + H+ + Nicotinamide adenine dinucleotide phosphate - reduced ⇌ 3 Hydroxyphenylnonanoyl CoA + Nicotinamide adenine dinucleotide phosphate | cytosol | - | k141_692_103 | -
RECOAH12: 3 hydroxyacyl Coa dehydratase   3R  3 hydroxyphenylnonanoyl CoA | 3 Hydroxyphenylnonanoyl CoA ⇌ H2O + Phenyl nona 2 enoyl CoA | cytosol | - | k141_160_146 | -
RHACOAEP90: R hydroxy phenyl acyl CoA thioesterase  Phenyl C90 | 3 Hydroxyphenylnonanoyl CoA + H2O → 3 Hydroxy 9 phenylnonanoic acid + Coenzyme A + H+ | cytosol | - | k141_361_45 | -
ACSPHACP90: R 3 Hydroxyacid Acyl CoA Synthetase  Phenyl C90 | 3 Hydroxy 9 phenylnonanoic acid + ATP + Coenzyme A → 3 Hydroxyphenylnonanoyl CoA + AMP + Diphosphate | cytosol | - | k141_733_101 | -
RHACOART60: R  Hydroxyacyl CoANADP oxidoreductase | 3 Oxo 6 acetylthiohexanoyl CoA + H+ + Nicotinamide adenine dinucleotide phosphate - reduced ⇌ 3 Hydroxy 6 acetylthiohexanoyl CoA + Nicotinamide adenine dinucleotide phosphate | cytosol | - | k141_692_103 | -
RECOAH19: 3 hydroxyacyl Coa dehydratase   3R  3 hydroxy 6 acetylthiohexanoyl CoA | 3 Hydroxy 6 acetylthiohexanoyl CoA ⇌ 6 acetylthiohex 2 enoyl CoA + H2O | cytosol | - | k141_160_146 | -
RHACOAET60: R hydroxy acetylthio acyl CoA thioesterase  Acetylthio C60 | 3 Hydroxy 6 acetylthiohexanoyl CoA + H2O → 3 Hydroxy 6acetylthiohexanoic acid + Coenzyme A + H+ | cytosol | - | k141_361_45 | -
ACSPHACT60: R 3 Hydroxyacid Acyl CoA Synthetase  Acetylthio C60 | 3 Hydroxy 6acetylthiohexanoic acid + ATP + Coenzyme A → 3 Hydroxy 6 acetylthiohexanoyl CoA + AMP + Diphosphate | cytosol | - | k141_733_101 | -
ACSPHAC160: R 3 Hydroxyacid Acyl CoA Synthetase  C160 | 3 Hydroxyhexadecanoic acid + ATP + Coenzyme A → 3 Hydroxyhexadecanoyl CoA + AMP + Diphosphate | cytosol | - | k141_733_101 | -
RECOAH7: 3 hydroxyacyl Coa dehydratase   3R  3 hydroxyhexadecanoyl CoA | 3 Hydroxyhexadecanoyl CoA ⇌ H2O + Trans-Hexadec-2-enoyl-CoA | cytosol | - | k141_160_146 | -
RHACOAE160: R hydroxy acyl CoA thioesterase  C160 | 3 Hydroxyhexadecanoyl CoA + H2O → 3 Hydroxyhexadecanoic acid + Coenzyme A + H+ | cytosol | - | k141_361_45 | -
ACSPHAC50: R 3 Hydroxyacid Acyl CoA Synthetase  C50 | 3 Hydroxypentanoic acid + ATP + Coenzyme A → 3 Hydroxpypentoyl CoA + AMP + Diphosphate | cytosol | - | k141_733_101 | -
RECOAH8: 3 hydroxyacyl Coa dehydratase   3R  3 hydroxypentanoyl CoA | 3 Hydroxpypentoyl CoA ⇌ H2O + Pent-2-enoyl-CoA | cytosol | - | k141_160_146 | -
RHACOAE50: R hydroxy acyl CoA thioesterase  C50 | 3 Hydroxpypentoyl CoA + H2O → 3 Hydroxypentanoic acid + Coenzyme A + H+ | cytosol | - | k141_361_45 | -
ACSPHACT40: R 3 Hydroxyacid Acyl CoA Synthetase  Acetylthio C40 | 3 Hydroxy 4 acetylthiobutanoic acid + ATP + Coenzyme A → 3 Hydroxy 4 acetylthiobutanyl CoA + AMP + Diphosphate | cytosol | - | k141_733_101 | -
RECOAH20: 3 hydroxyacyl Coa dehydratase   3R  3 hydroxy 4 acetylthiobutanoyl CoA | 3 Hydroxy 4 acetylthiobutanyl CoA ⇌ 4 acetylthiobut 2 enoyl CoA + H2O | cytosol | - | k141_160_146 | -
RHACOAET40: R hydroxy acetylthio acyl CoA thioesterase  Acetylthio C40 | 3 Hydroxy 4 acetylthiobutanyl CoA + H2O → 3 Hydroxy 4 acetylthiobutanoic acid + Coenzyme A + H+ | cytosol | - | k141_361_45 | -